Cardiolipin Biosynthesis CL(20:5(5Z,8Z,11Z,14Z,17Z)/16:0/18:2(9Z,12Z)/20:2(11Z,14Z)) (SMP0233709)

Organism: Homo sapiens
Category: Metabolite Pathway / Metabolic

Summary
Cardiolipin (CL) is an important component of the inner mitochondrial membrane where it constitutes about 20% of the total lipid composition. It is essential for the optimal function of numerous enzymes that are involved in mitochondrial energy metabolism (Wikipedia). Cardiolipin biosynthesis occurs mainly in the mitochondria, but there also exists an alternative synthesis route for CDP-diacylglycerol that takes place in the endoplasmic reticulum. This second route may supplement this pathway. All membrane-localized enzymes are coloured dark green in the image. First, dihydroxyacetone phosphate (or glycerone phosphate) from glycolysis is used by the cytosolic enzyme glycerol-3-phosphate dehydrogenase [NAD(+)] to synthesize sn-glycerol 3-phosphate. Second, the mitochondrial outer membrane enzyme glycerol-3-phosphate acyltransferase esterifies an acyl-group to the sn-1 position of sn-glycerol 3-phosphate to form 1-acyl-sn-glycerol 3-phosphate (lysophosphatidic acid or LPA). Third, the enzyme 1-acyl-sn-glycerol-3-phosphate acyltransferase converts LPA into phosphatidic acid (PA or 1,2-diacyl-sn-glycerol 3-phosphate) by esterifying an acyl-group to the sn-2 position of the glycerol backbone. PA is then transferred to the inner mitochondrial membrane to continue cardiolipin synthesis. Fourth, magnesium-dependent phosphatidate cytidylyltransferase catalyzes the conversion of PA into CDP-diacylglycerol. Fifth, CDP-diacylglycerol--glycerol-3-phosphate 3-phosphatidyltransferase synthesizes phosphatidylglycerophosphate (PGP). Sixth, phosphatidylglycerophosphatase and protein-tyrosine phosphatase dephosphorylates PGP to form phosphatidylglycerol (PG). Last, cardiolipin synthase catalyzes the synthesis of cardiolipin by transferring a phosphatidyl group from a second CDP-diacylglycerol to PG. It requires a divalent metal cation cofactor.

Proteins
Glycerol-3-phosphate dehydrogenase [NAD(+)], cytoplasmic (GPD1, P21695); 1-Acyl-sn-glycerol-3-phosphate acyltransferase epsilon (AGPAT5, Q9NUQ2); Phosphatidate cytidylyltransferase 2 (CDS2, O95674); CDP-diacylglycerol--glycerol-3-phosphate 3-phosphatidyltransferase, mitochondrial (PGS1, Q32NB8); Phosphatidylglycerophosphatase and protein-tyrosine phosphatase 1 (PTPMT1, Q8WUK0); Cardiolipin synthase (CRLS1, Q9UJA2); Glycerol-3-phosphate acyltransferase

Genes in the diagram
GPAM

Metabolites
Coenzyme A; Cytidine monophosphate; Cytidine triphosphate; Dihydroxyacetone phosphate; Eicosapentaenoyl-CoA; Glycerol 3-phosphate; Hydrogen Ion; LysoPA(20:5(5Z,8Z,11Z,14Z,17Z)/0:0); NAD; NADH; PA(20:5(5Z,8Z,11Z,14Z,17Z)/16:0); PG(16:0/16:0); Phosphate; Pyrophosphate; Water

Reactions among these elements
1. Dihydroxyacetone phosphate + NADH => Glycerol 3-phosphate + NAD; catalysed by Glycerol-3-phosphate dehydrogenase [NAD(+)], cytoplasmic (GPD1)
2. Eicosapentaenoyl-CoA + Glycerol 3-phosphate => Coenzyme A + LysoPA(20:5(5Z,8Z,11Z,14Z,17Z)/0:0); catalysed by Glycerol-3-phosphate acyltransferase (GPAM)

References
PMID 16678169, PMID 21173190, PMID 22409430, PMID 16460752, PMID 24549054, PMID 7772607, PMID 14702039, PMID 17974005